# Cyanoamino acid metabolism - Lactobacillus amylovorus GRL 1112
KEGG pathway lam00460
Organism: Lactobacillus amylovorus GRL 1112 (Prokaryotes > Bacteria > Bacilli > Lactobacillus)
Genes are placed on KEGG's reference pathway by orthology. The organism may not use every step.
Class: Metabolism > Metabolism of other amino acids

[Reactions]
L-Aspartate => L-Asparagine. ATP + L-Aspartate + Ammonia <=> AMP + Diphosphate + L-Asparagine (R00483, EC 6.3.1.1). Catalysed by aspartate--ammonia ligase: LA2_10375.
L-Asparagine => L-Aspartate. L-Asparagine + H2O <=> L-Aspartate + Ammonia (R00485, EC 3.5.1.1). Catalysed by L-asparaginase: LA2_09460.
Glycine <=> L-Serine. 5,10-Methylenetetrahydrofolate + Glycine + H2O <=> Tetrahydrofolate + L-Serine (R00945, EC 2.1.2.1). Catalysed by glycine hydroxymethyltransferase: glyA (LA2_01390).
